# Metabolic pathways - Thiomicrospira sp. S5 (part 4 of 6)
KEGG pathway thio01100
Organism: Thiomicrospira sp. S5 (Prokaryotes > Bacteria > other Gammaproteobacteria > Thiomicrospira)
Genes are placed on KEGG's reference pathway by orthology. The organism may not use every step.

[Reductive citrate cycle (Arnon-Buchanan cycle) (module M00173, partly present)]
6) Fumarate <=> Succinate. Reaction R02164 (AYJ59_01860, AYJ59_01865, AYJ59_01850, AYJ59_01855), as in step 5 of module M00011.
7) Succinate <=> Succinyl-CoA. Reaction R00405 (AYJ59_06465, sucC), as in step 4 of module M00011.
8) Succinyl-CoA <=> 2-Oxoglutarate. Reaction R01197 (AYJ59_04725, AYJ59_04720), as in the alternative to steps 1-2 of module M00011.
9) 2-Oxoglutarate <=> Isocitrate. Reaction R00267 (AYJ59_07825), as in step 3 of module M00010.
10) Isocitrate <=> cis-Aconitate. Reaction R01900. No gene is listed for this step.
11) cis-Aconitate <=> Citrate. Reaction R01325. No gene is listed for this step.
12) Citrate <=> (3S)-Citryl-CoA. Reaction R01322. No gene is listed for this step.
13) (3S)-Citryl-CoA <=> Oxaloacetate + Acetyl-CoA. Reaction R00354. No gene is listed for this step.

[Ubiquinone biosynthesis, prokaryotes, chorismate (+ polyprenyl-PP) => ubiquinol (module M00117, partly present)]
1) Chorismate <=> 4-Hydroxybenzoate. 4-Hydroxybenzoate + Pyruvate <=> Chorismate (R01302, EC 4.1.3.40). Catalysed by chorismate lyase: AYJ59_01035.
2) 4-Hydroxybenzoate + all-trans-Polyprenyl diphosphate <=> 4-Hydroxy-3-polyprenylbenzoate. all-trans-Polyprenyl diphosphate + 4-Hydroxybenzoate <=> 4-Hydroxy-3-polyprenylbenzoate + Diphosphate (R05000, EC 2.5.1.39). Catalysed by 4-hydroxybenzoate polyprenyltransferase: ubiA (AYJ59_00995).
3) 4-Hydroxy-3-polyprenylbenzoate <=> 2-Polyprenylphenol. Reaction R04985. No gene is listed for this step.
4) 2-Polyprenylphenol <=> 2-Polyprenyl-6-hydroxyphenol. 2-Polyprenylphenol + NADPH + H+ + Oxygen <=> 2-Polyprenyl-6-hydroxyphenol + NADP+ + H2O (R08768, EC 1.14.13.240). Catalysed by 2-polyprenylphenol 6-hydroxylase: AYJ59_05520.
5) 2-Polyprenyl-6-hydroxyphenol <=> 2-Polyprenyl-6-methoxyphenol. 2-Polyprenyl-6-hydroxyphenol + S-Adenosyl-L-methionine <=> 2-Polyprenyl-6-methoxyphenol + S-Adenosyl-L-homocysteine (R08769, EC 2.1.1.222). Catalysed by 2-polyprenyl-6-hydroxyphenyl methylase / 3-demethylubiquinone-9 3-methyltransferase: AYJ59_07330.
6) 2-Polyprenyl-6-methoxyphenol <=> 2-Methoxy-6-all-trans-polyprenyl-1,4-benzoquinol. 2-Polyprenyl-6-methoxyphenol + Oxygen <=> 2-Methoxy-6-all-trans-polyprenyl-1,4-benzoquinol + H2O (R12658, EC 1.14.13.-). Catalysed by 2-octaprenyl-6-methoxyphenol hydroxylase: AYJ59_05515.
7) 2-Methoxy-6-all-trans-polyprenyl-1,4-benzoquinol <=> 5-Methoxy-2-methyl-3-(all-trans-polyprenyl)benzene-1,4-diol. S-Adenosyl-L-methionine + 2-Methoxy-6-all-trans-polyprenyl-1,4-benzoquinol <=> S-Adenosyl-L-homocysteine + 5-Methoxy-2-methyl-3-(all-trans-polyprenyl)benzene-1,4-diol (R09737, EC 2.1.1.201). Catalysed by demethylmenaquinone methyltransferase / 2-methoxy-6-polyprenyl-1,4-benzoquinol methylase: ubiE (AYJ59_11170).
8) 5-Methoxy-2-methyl-3-(all-trans-polyprenyl)benzene-1,4-diol <=> 3-Demethylubiquinol. Reaction R12067. No gene is listed for this step.
9) 3-Demethylubiquinol <=> Ubiquinol. S-Adenosyl-L-methionine + 3-Demethylubiquinol <=> S-Adenosyl-L-homocysteine + Ubiquinol (R12657, EC 2.1.1.64). Catalysed by 2-polyprenyl-6-hydroxyphenyl methylase / 3-demethylubiquinone-9 3-methyltransferase: AYJ59_07330.

[De novo pyrimidine biosynthesis, glutamine (+ PRPP) => UMP (module M00051, partly present)]
1) L-Glutamine <=> Carbamoyl phosphate. 2 ATP + L-Glutamine + HCO3- + H2O <=> 2 ADP + Orthophosphate + L-Glutamate + Carbamoyl phosphate (R00575, EC 6.3.5.5). Catalysed by carbamoyl-phosphate synthase large subunit: carB (AYJ59_08940); carbamoyl-phosphate synthase small subunit: AYJ59_08945.
2) Carbamoyl phosphate <=> N-Carbamoyl-L-aspartate. Carbamoyl phosphate + L-Aspartate <=> Orthophosphate + N-Carbamoyl-L-aspartate (R01397, EC 2.1.3.2). Catalysed by aspartate carbamoyltransferase catalytic subunit: pyrB (AYJ59_03070), pyrB (AYJ59_04040).
3) N-Carbamoyl-L-aspartate <=> (S)-Dihydroorotate. (S)-Dihydroorotate + H2O <=> N-Carbamoyl-L-aspartate (R01993, EC 3.5.2.3). Catalysed by dihydroorotase: AYJ59_02710, AYJ59_03065, AYJ59_03680, AYJ59_04035.
4) (S)-Dihydroorotate <=> Orotate. (S)-Dihydroorotate + NAD+ <=> Orotate + H+ + NADH (R01869, EC 1.3.1.14). Catalysed by dihydroorotate dehydrogenase electron transfer subunit: AYJ59_03060, AYJ59_04030; dihydroorotate dehydrogenase (NAD+) catalytic subunit: AYJ59_02395.
5) Orotate + 5-Phospho-alpha-D-ribose 1-diphosphate <=> Orotidine 5'-phosphate. Orotidine 5'-phosphate + Diphosphate <=> Orotate + 5-Phospho-alpha-D-ribose 1-diphosphate (R01870, EC 2.4.2.10). Catalysed by orotate phosphoribosyltransferase: pyrE (AYJ59_02680), pyrE (AYJ59_03650).
6) Orotidine 5'-phosphate <=> UMP. Orotidine 5'-phosphate <=> UMP + CO2 (R00965, EC 4.1.1.23). Catalysed by orotidine-5'-phosphate decarboxylase: AYJ59_07275.

[Pyridoxal phosphate biosynthesis, erythrose-4P => pyridoxal-P (module M00124, partly present)]
1) D-Erythrose 4-phosphate <=> 4-Phospho-D-erythronate. Reaction R01825. No gene is listed for this step.
2) 4-Phospho-D-erythronate <=> 2-Oxo-3-hydroxy-4-phosphobutanoate. 4-Phospho-D-erythronate + NAD+ <=> 2-Oxo-3-hydroxy-4-phosphobutanoate + NADH + H+ (R04210, EC 1.1.1.290). Catalysed by erythronate-4-phosphate dehydrogenase: AYJ59_10945.
3) 2-Oxo-3-hydroxy-4-phosphobutanoate <=> O-Phospho-4-hydroxy-L-threonine. O-Phospho-4-hydroxy-L-threonine + 2-Oxoglutarate <=> 2-Oxo-3-hydroxy-4-phosphobutanoate + L-Glutamate (R05085, EC 2.6.1.52). Catalysed by phosphoserine aminotransferase: AYJ59_07320.
4) O-Phospho-4-hydroxy-L-threonine <=> 2-Amino-3-oxo-4-phosphonooxybutyrate. O-Phospho-4-hydroxy-L-threonine + NAD+ <=> 2-Amino-3-oxo-4-phosphonooxybutyrate + NADH + H+ (R05681, EC 1.1.1.262). Catalysed by 4-hydroxythreonine-4-phosphate dehydrogenase: pdxA (AYJ59_05115).
5) 2-Amino-3-oxo-4-phosphonooxybutyrate <=> 3-Amino-2-oxopropyl phosphate. 2-Amino-3-oxo-4-phosphonooxybutyrate <=> 3-Amino-2-oxopropyl phosphate + CO2 (R07406, EC 1.1.1.262). Catalysed by 4-hydroxythreonine-4-phosphate dehydrogenase: pdxA.
6) 3-Amino-2-oxopropyl phosphate <=> Pyridoxine phosphate. 3-Amino-2-oxopropyl phosphate + 1-Deoxy-D-xylulose 5-phosphate <=> Pyridoxine phosphate + Orthophosphate + 2 H2O (R05838, EC 2.6.99.2). Catalysed by pyridoxine 5-phosphate synthase: AYJ59_09650.
7) Pyridoxine phosphate <=> Pyridoxal phosphate. Pyridoxine phosphate + Oxygen <=> Hydrogen peroxide + Pyridoxal phosphate (R00278, EC 1.4.3.5). Catalysed by pyridoxamine 5'-phosphate oxidase: AYJ59_11400.

[Thiamine biosynthesis, prokaryotes, AIR (+ DXP/glycine) => TMP/TPP (module M00895, partly present)]
1) Sulfur-carrier protein <=> Adenylyl-[sulfur-carrier protein]. Reaction R07459. No gene is listed for this step.
2) Adenylyl-[sulfur-carrier protein] <=> Thiocarboxy-[sulfur-carrier protein]. [Enzyme]-S-sulfanylcysteine + Adenylyl-[sulfur-carrier protein] + Reduced acceptor <=> AMP + Thiocarboxy-[sulfur-carrier protein] + [Enzyme]-cysteine + Acceptor (R07461, EC 2.8.1.4). Catalysed by tRNA uracil 4-sulfurtransferase: AYJ59_05905.
3) New starting compound: Glycine <=> Iminoglycine. Glycine + Oxygen <=> Iminoglycine + Hydrogen peroxide (R07463, EC 1.4.3.19). Catalysed by glycine oxidase: AYJ59_12585.
4) 1-Deoxy-D-xylulose 5-phosphate + Iminoglycine + Thiocarboxy-[sulfur-carrier protein] <=> 2-[(2R,5Z)-2-Carboxy-4-methylthiazol-5(2H)-ylidene]ethyl phosphate. 1-Deoxy-D-xylulose 5-phosphate + Iminoglycine + Thiocarboxy-[sulfur-carrier protein] <=> 2-[(2R,5Z)-2-Carboxy-4-methylthiazol-5(2H)-ylidene]ethyl phosphate + Sulfur-carrier protein + 2 H2O (R10247, EC 2.8.1.10). Catalysed by thiazole synthase: AYJ59_12595.
5) 2-[(2R,5Z)-2-Carboxy-4-methylthiazol-5(2H)-ylidene]ethyl phosphate <=> 2-(2-Carboxy-4-methylthiazol-5-yl)ethyl phosphate. Reaction R09977. No gene is listed for this step.
6) New starting compound: Aminoimidazole ribotide <=> 4-Amino-2-methyl-5-(phosphooxymethyl)pyrimidine. Aminoimidazole ribotide + S-Adenosyl-L-methionine <=> 4-Amino-2-methyl-5-(phosphooxymethyl)pyrimidine + 5'-Deoxyadenosine + L-Methionine + Formate + CO (R03472, EC 4.1.99.17). Catalysed by phosphomethylpyrimidine synthase: AYJ59_12580.
7) 4-Amino-2-methyl-5-(phosphooxymethyl)pyrimidine <=> 4-Amino-5-hydroxymethyl-2-methylpyrimidine diphosphate. Reaction R04509. No gene is listed for this step.
8) 4-Amino-5-hydroxymethyl-2-methylpyrimidine diphosphate + 2-(2-Carboxy-4-methylthiazol-5-yl)ethyl phosphate <=> Thiamin monophosphate. 4-Amino-5-hydroxymethyl-2-methylpyrimidine diphosphate + 2-(2-Carboxy-4-methylthiazol-5-yl)ethyl phosphate <=> Thiamin monophosphate + Diphosphate + CO2 (R10712, EC 2.5.1.3). Catalysed by thiamine-phosphate pyrophosphorylase: AYJ59_12600.
9) Thiamin monophosphate <=> Thiamin diphosphate. ATP + Thiamin monophosphate <=> ADP + Thiamin diphosphate (R00617, EC 2.7.4.16). Catalysed by thiamine-monophosphate kinase: AYJ59_06345.

[C5 isoprenoid biosynthesis, mevalonate pathway (module M00095, partly present)]
1) Acetyl-CoA <=> Acetoacetyl-CoA. Reaction R00238. No gene is listed for this step.
2) Acetoacetyl-CoA + Acetyl-CoA <=> (S)-3-Hydroxy-3-methylglutaryl-CoA. (S)-3-Hydroxy-3-methylglutaryl-CoA + CoA <=> Acetyl-CoA + H2O + Acetoacetyl-CoA (R01978, EC 2.3.3.10). Catalysed by hydroxymethylglutaryl-CoA synthase: AYJ59_04640.
3) (S)-3-Hydroxy-3-methylglutaryl-CoA <=> (R)-Mevalonate. (R)-Mevalonate + CoA + 2 NADP+ <=> (S)-3-Hydroxy-3-methylglutaryl-CoA + 2 NADPH + 2 H+ (R02082, EC 1.1.1.34). Catalysed by hydroxymethylglutaryl-CoA reductase (NADPH): AYJ59_04650.
4) (R)-Mevalonate <=> (R)-5-Phosphomevalonate. ATP + (R)-Mevalonate <=> ADP + (R)-5-Phosphomevalonate (R02245, EC 2.7.1.36). Catalysed by mevalonate kinase: AYJ59_04615, AYJ59_04620.
5) (R)-5-Phosphomevalonate <=> (R)-5-Diphosphomevalonate. Reaction R03245. No gene is listed for this step.
6) (R)-5-Diphosphomevalonate <=> Isopentenyl diphosphate. ATP + (R)-5-Diphosphomevalonate <=> ADP + Orthophosphate + Isopentenyl diphosphate + CO2 (R01121, EC 4.1.1.33). Catalysed by diphosphomevalonate decarboxylase: AYJ59_04610.
7) Isopentenyl diphosphate <=> Dimethylallyl diphosphate (R01123, EC 5.3.3.2). Catalysed by isopentenyl-diphosphate Delta-isomerase: AYJ59_04645.

[Pantothenate biosynthesis, valine/L-aspartate => pantothenate (module M00119, partly present)]
1) L-Valine <=> 3-Methyl-2-oxobutanoic acid. Reaction R01214 (AYJ59_08960, AYJ59_10515), as in step 5 of module M00019.
2) 3-Methyl-2-oxobutanoic acid <=> 2-Dehydropantoate. 5,10-Methylenetetrahydrofolate + 3-Methyl-2-oxobutanoic acid + H2O <=> Tetrahydrofolate + 2-Dehydropantoate (R01226, EC 2.1.2.11). Catalysed by 3-methyl-2-oxobutanoate hydroxymethyltransferase: panB (AYJ59_05700).
3) 2-Dehydropantoate <=> (R)-Pantoate. Reaction R02472. No gene is listed for this step.
4) New starting compound: L-Aspartate <=> beta-Alanine. L-Aspartate <=> beta-Alanine + CO2 (R00489, EC 4.1.1.11). Catalysed by aspartate 1-decarboxylase: AYJ59_05720.
5) (R)-Pantoate + beta-Alanine <=> Pantothenate. ATP + (R)-Pantoate + beta-Alanine <=> AMP + Diphosphate + Pantothenate (R02473, EC 6.3.2.1). Catalysed by pantoate--beta-alanine ligase: AYJ59_05705.

[Betaine degradation, bacteria, betaine => pyruvate (module M00975, partly present)]
1) Betaine <=> N,N-Dimethylglycine. Reaction R13016. No gene is listed for this step.
2) N,N-Dimethylglycine <=> Sarcosine. Reaction R01564 or R01565 or R13028. No gene is listed for this step.
3) Sarcosine <=> Glycine. Sarcosine + H2O + Oxygen <=> Glycine + Formaldehyde + Hydrogen peroxide (R00610, EC 1.5.3.1). Catalysed by sarcosine oxidase, subunit alpha: AYJ59_02875, AYJ59_03845; sarcosine oxidase, subunit beta: AYJ59_02865, AYJ59_03835; sarcosine oxidase, subunit delta: AYJ59_02870, AYJ59_03840; sarcosine oxidase, subunit gamma: AYJ59_02880, AYJ59_03850. Alternatively: Sarcosine + Tetrahydrofolate + Oxygen <=> Glycine + 5,10-Methylenetetrahydrofolate + Hydrogen peroxide (R12967, EC 1.5.3.24). Catalysed by sarcosine oxidase, subunit alpha: AYJ59_02875, AYJ59_03845; sarcosine oxidase, subunit beta: AYJ59_02865, AYJ59_03835; sarcosine oxidase, subunit delta: AYJ59_02870, AYJ59_03840; sarcosine oxidase, subunit gamma: AYJ59_02880, AYJ59_03850.
4) Glycine <=> L-Serine. 5,10-Methylenetetrahydrofolate + Glycine + H2O <=> Tetrahydrofolate + L-Serine (R00945, EC 2.1.2.1). Catalysed by glycine hydroxymethyltransferase: glyA (AYJ59_06310).
5) L-Serine <=> Pyruvate. L-Serine <=> Pyruvate + Ammonia (R00220, EC 4.3.1.19). Catalysed by threonine dehydratase: AYJ59_05490.

[Adenine ribonucleotide degradation, AMP => Urate (module M00958, partly present)]
1) AMP <=> IMP. Reaction R00181. No gene is listed for this step.
2) IMP <=> Inosine. IMP + H2O <=> Inosine + Orthophosphate (R01126, EC 3.1.3.5, 3.1.3.-). Catalysed by 5'/3'-nucleotidase: AYJ59_06960; GMP/IMP 5'-nucleotidase: AYJ59_04515.
3) From the substrate of step 1: AMP <=> Adenosine. AMP + H2O <=> Adenosine + Orthophosphate (R00183, EC 3.1.3.5). Catalysed by 5'/3'-nucleotidase: AYJ59_06960.
4) Adenosine <=> Inosine. Adenosine + H2O <=> Inosine + Ammonia (R01560, EC 3.5.4.4). Catalysed by purine-nucleoside/S-methyl-5'-thioadenosine phosphorylase / adenosine deaminase: AYJ59_06485.
5) Inosine <=> Hypoxanthine. Inosine + Orthophosphate <=> Hypoxanthine + alpha-D-Ribose 1-phosphate (R01863, EC 2.4.2.1). Catalysed by purine-nucleoside/S-methyl-5'-thioadenosine phosphorylase / adenosine deaminase: AYJ59_06485; purine/pyrimidine-nucleoside phosphorylase: AYJ59_05665.
6) Hypoxanthine <=> Xanthine. Reaction R01768 or R01769. No gene is listed for this step.
7) Xanthine <=> Urate. Reaction R02103 or R02107. No gene is listed for this step.

[CDP-Tyv biosynthesis, Glc-1P => CDP-Par => CDP-Tyv (module M01029, partly present)]
1) D-Glucose 1-phosphate <=> CDP-glucose. CTP + D-Glucose 1-phosphate <=> Diphosphate + CDP-glucose (R00956, EC 2.7.7.33). Catalysed by glucose-1-phosphate cytidylyltransferase: AYJ59_04945.
2) CDP-glucose <=> CDP-4-dehydro-6-deoxy-D-glucose. CDP-glucose <=> CDP-4-dehydro-6-deoxy-D-glucose + H2O (R02426, EC 4.2.1.45). Catalysed by CDP-glucose 4,6-dehydratase: AYJ59_04950.
3) CDP-4-dehydro-6-deoxy-D-glucose <=> CDP-4-dehydro-3,6-dideoxy-D-glucose. CDP-4-dehydro-3,6-dideoxy-D-glucose + NAD+ + H2O <=> CDP-4-dehydro-6-deoxy-D-glucose + NADH + H+ (R03391, EC 1.17.1.1). Catalysed by CDP-4-dehydro-6-deoxyglucose reductase, E3: AYJ59_04940; CDP-4-dehydro-6-deoxyglucose reductase, E1: AYJ59_04955. Alternatively: CDP-4-dehydro-3,6-dideoxy-D-glucose + NADP+ + H2O <=> CDP-4-dehydro-6-deoxy-D-glucose + NADPH + H+ (R03392, EC 1.17.1.1). Catalysed by CDP-4-dehydro-6-deoxyglucose reductase, E3: AYJ59_04940; CDP-4-dehydro-6-deoxyglucose reductase, E1: AYJ59_04955.
4) CDP-4-dehydro-3,6-dideoxy-D-glucose <=> CDP-3,6-dideoxy-D-glucose. Reaction R04265. No gene is listed for this step.
5) CDP-3,6-dideoxy-D-glucose <=> CDP-3,6-dideoxy-D-mannose. Reaction R04266. No gene is listed for this step.

[Tyrosine biosynthesis, chorismate => HPP => tyrosine (module M00025, partly present)]
1) Chorismate <=> Prephenate (R01715, EC 5.4.99.5). Catalysed by chorismate mutase / prephenate dehydratase: AYJ59_07315.
2) Prephenate <=> 3-(4-Hydroxyphenyl)pyruvate. Prephenate + NAD+ <=> 3-(4-Hydroxyphenyl)pyruvate + CO2 + NADH + H+ (R01728, EC 1.3.1.12). Catalysed by prephenate dehydrogenase: AYJ59_07305.
3) 3-(4-Hydroxyphenyl)pyruvate <=> L-Tyrosine. L-Tyrosine + 2-Oxoglutarate <=> 3-(4-Hydroxyphenyl)pyruvate + L-Glutamate (R00734, EC 2.6.1.1, 2.6.1.9). Catalysed by aspartate aminotransferase: AYJ59_04525; histidinol-phosphate aminotransferase: AYJ59_07310, AYJ59_10200.

[C1-unit interconversion, prokaryotes (module M00140, partly present)]
1) Tetrahydrofolate <=> 5,10-Methylenetetrahydrofolate. Reaction R00945 (glyA), as in step 4 of module M00975.
2) 5,10-Methylenetetrahydrofolate <=> 5,10-Methenyltetrahydrofolate. 5,10-Methylenetetrahydrofolate + NADP+ <=> 5,10-Methenyltetrahydrofolate + NADPH (R01220, EC 1.5.1.5). Catalysed by methylenetetrahydrofolate dehydrogenase (NADP+) / methenyltetrahydrofolate cyclohydrolase: AYJ59_02905, AYJ59_03875, AYJ59_09735.
3) 5,10-Methenyltetrahydrofolate <=> 10-Formyltetrahydrofolate. 5,10-Methenyltetrahydrofolate + H2O <=> 10-Formyltetrahydrofolate + H+ (R01655, EC 3.5.4.9). Catalysed by methylenetetrahydrofolate dehydrogenase (NADP+) / methenyltetrahydrofolate cyclohydrolase: AYJ59_02905, AYJ59_03875, AYJ59_09735.
4) 10-Formyltetrahydrofolate <=> Tetrahydrofolate. Reaction R00943. No gene is listed for this step.

[Assimilatory sulfate reduction, sulfate => H2S (module M00176, partly present)]
1) Sulfate <=> Adenylyl sulfate. ATP + Sulfate <=> Diphosphate + Adenylyl sulfate (R00529, EC 2.7.7.4). Catalysed by sulfate adenylyltransferase subunit 1: AYJ59_01480; sulfate adenylyltransferase subunit 2: AYJ59_01475.
2) Adenylyl sulfate <=> 3'-Phosphoadenylyl sulfate. Reaction R00509. No gene is listed for this step.
3) 3'-Phosphoadenylyl sulfate <=> Sulfite. Thioredoxin + 3'-Phosphoadenylyl sulfate <=> Thioredoxin disulfide + Sulfite + Adenosine 3',5'-bisphosphate (R02021, EC 1.8.4.8). Catalysed by phosphoadenosine phosphosulfate reductase: AYJ59_01490.
4) Sulfite <=> Hydrogen sulfide. Hydrogen sulfide + 3 NADP+ + 3 H2O <=> Sulfite + 3 NADPH + 3 H+ (R00858, EC 1.8.1.2). Catalysed by sulfite reductase (NADPH) flavoprotein alpha-component: AYJ59_01460, AYJ59_02690, AYJ59_03660; sulfite reductase (NADPH) hemoprotein beta-component: AYJ59_01465.

[Isoleucine biosynthesis, pyruvate => 2-oxobutanoate (module M00535, partly present)]
1) Pyruvate <=> (R)-2-Methylmalate. Reaction R07399. No gene is listed for this step.
2) (R)-2-Methylmalate <=> 2-Methylmaleate. (R)-2-Methylmalate <=> 2-Methylmaleate + H2O (R03896, EC 4.2.1.35). Catalysed by 3-isopropylmalate/(R)-2-methylmalate dehydratase large subunit: AYJ59_09275; 3-isopropylmalate/(R)-2-methylmalate dehydratase small subunit: AYJ59_09270.
3) 2-Methylmaleate <=> D-erythro-3-Methylmalate. 2-Methylmaleate + H2O <=> D-erythro-3-Methylmalate (R03898, EC 4.2.1.35). Catalysed by 3-isopropylmalate/(R)-2-methylmalate dehydratase large subunit: AYJ59_09275; 3-isopropylmalate/(R)-2-methylmalate dehydratase small subunit: AYJ59_09270.
4) D-erythro-3-Methylmalate <=> 2-Oxobutanoate. 2-Oxobutanoate + CO2 + NADH + H+ <=> D-erythro-3-Methylmalate + NAD+ (R00994, EC 1.1.1.85). Catalysed by 3-isopropylmalate dehydrogenase: AYJ59_09265.

[Cysteine biosynthesis, methionine => cysteine (module M00609, partly present)]
1) L-Methionine <=> S-Adenosyl-L-methionine. Orthophosphate + Diphosphate + S-Adenosyl-L-methionine <=> ATP + L-Methionine + H2O (R00177, EC 2.5.1.6). Catalysed by S-adenosylmethionine synthetase: AYJ59_03115, AYJ59_04085.
2) S-Adenosyl-L-methionine <=> S-Adenosyl-L-homocysteine. Reaction R10404. No gene is listed for this step.
3) S-Adenosyl-L-homocysteine <=> S-Ribosyl-L-homocysteine. S-Adenosyl-L-homocysteine + H2O <=> S-Ribosyl-L-homocysteine + Adenine (R00194, EC 3.2.2.9). Catalysed by adenosylhomocysteine nucleosidase: AYJ59_01190.
4) S-Ribosyl-L-homocysteine <=> L-Homocysteine. S-Ribosyl-L-homocysteine <=> (S)-4,5-Dihydroxypentane-2,3-dione + L-Homocysteine (R01291, EC 4.4.1.21). Catalysed by S-ribosylhomocysteine lyase: AYJ59_01195.
5) L-Homocysteine <=> L-Cystathionine. Reaction R10305. No gene is listed for this step.
6) L-Cystathionine <=> L-Cysteine. Reaction R01001. No gene is listed for this step.

[GDP-D-Rha4N biosynthesis, Fru-6P => GDP-D-Rha4N (module M01006, partly present)]
1) D-Fructose 6-phosphate <=> D-Mannose 6-phosphate. Reaction R00772. No gene is listed for this step.
2) D-Mannose 6-phosphate <=> D-Mannose 1-phosphate (R01818, EC 5.4.2.8). Catalysed by phosphomannomutase / phosphoglucomutase: AYJ59_02630, AYJ59_03600, AYJ59_05020.
3) D-Mannose 1-phosphate <=> GDP-mannose. GTP + D-Mannose 1-phosphate <=> Diphosphate + GDP-mannose (R00885, EC 2.7.7.13). Catalysed by mannose-1-phosphate guanylyltransferase: AYJ59_05015.
4) GDP-mannose <=> GDP-4-dehydro-6-deoxy-D-mannose. Reaction R00888 (AYJ59_05005), as in step 1 of module M01019.
5) GDP-4-dehydro-6-deoxy-D-mannose <=> GDP-4-amino-4,6-dideoxy-alpha-D-mannose. Reaction R10460. No gene is listed for this step.

[Polyamine biosynthesis, arginine => agmatine => putrescine => spermidine (module M00133, partly present)]
1) L-Arginine <=> Agmatine. Reaction R00566. No gene is listed for this step.
2) Agmatine <=> Putrescine. Reaction R01157. No gene is listed for this step.
3) New starting compound: S-Adenosyl-L-methionine <=> S-Adenosylmethioninamine. S-Adenosyl-L-methionine + H+ <=> S-Adenosylmethioninamine + CO2 (R00178, EC 4.1.1.50). Catalysed by S-adenosylmethionine decarboxylase: AYJ59_11845.
4) S-Adenosylmethioninamine + Putrescine <=> Spermidine. S-Adenosylmethioninamine + Putrescine <=> 5'-Methylthioadenosine + Spermidine (R01920, EC 2.5.1.16). Catalysed by spermidine synthase: AYJ59_11840.

[Glycogen degradation, glycogen => glucose-6P (module M00855, partly present)]
1) Starch <=> D-Glucose 1-phosphate. Starch + Orthophosphate <=> Amylose + D-Glucose 1-phosphate (R02111, EC 2.4.1.1). Catalysed by glycogen phosphorylase: AYJ59_10625; 4-alpha-glucanotransferase: AYJ59_10640.
2) D-Glucose 1-phosphate <=> D-Glucose 6-phosphate (R08639, EC 5.4.2.2). Catalysed by phosphoglucomutase: AYJ59_01935; phosphomannomutase / phosphoglucomutase: AYJ59_02630, AYJ59_03600, AYJ59_05020.

[Guanine ribonucleotide degradation, GMP => Urate (module M00959, partly present)]
1) GMP <=> Guanosine. GMP + H2O <=> Guanosine + Orthophosphate (R01227, EC 3.1.3.5, 3.1.3.-). Catalysed by 5'/3'-nucleotidase: AYJ59_06960; GMP/IMP 5'-nucleotidase: AYJ59_04515.
2) Guanosine <=> Guanine. Guanosine + Orthophosphate <=> Guanine + alpha-D-Ribose 1-phosphate (R02147, EC 2.4.2.1). Catalysed by purine-nucleoside/S-methyl-5'-thioadenosine phosphorylase / adenosine deaminase: AYJ59_06485; purine/pyrimidine-nucleoside phosphorylase: AYJ59_05665.
3) Guanine <=> Xanthine. Reaction R01676. No gene is listed for this step.
4) Xanthine <=> Urate. Reaction R02103 or R02107. No gene is listed for this step.

[GDP-DDmanHep biosynthesis, sedoheptulose-7P => GDP-DDmanHep (module M01028, partly present)]
1) Sedoheptulose 7-phosphate <=> D-glycero-alpha-D-manno-Heptose 7-phosphate (R09769, EC 5.3.1.28). Catalysed by D-sedoheptulose 7-phosphate isomerase: AYJ59_01430, AYJ59_10660.
2) D-glycero-alpha-D-manno-Heptose 7-phosphate <=> D-glycero-alpha-D-manno-Heptose 1,7-bisphosphate. Reaction R09770. No gene is listed for this step.
3) D-glycero-alpha-D-manno-Heptose 1,7-bisphosphate <=> D-glycero-alpha-D-manno-Heptose 1-phosphate. D-glycero-alpha-D-manno-Heptose 1,7-bisphosphate + H2O <=> D-glycero-alpha-D-manno-Heptose 1-phosphate + Orthophosphate (R09771, EC 3.1.3.83). Catalysed by D-glycero-D-manno-heptose 1,7-bisphosphate phosphatase: AYJ59_11430.
4) D-glycero-alpha-D-manno-Heptose 1-phosphate <=> GDP-D-glycero-alpha-D-manno-heptose. Reaction R09772. No gene is listed for this step.

[Further reactions]
2-Oxoglutarate <=> L-Glutamate. L-Glutamate + NADP+ + H2O <=> 2-Oxoglutarate + Ammonia + NADPH + H+ (R00248, EC 1.4.1.13). Catalysed by glutamate synthase (NADPH) large chain: gltB (AYJ59_02360); glutamate synthase (NADPH) small chain: AYJ59_02355.
5'-Methylthioadenosine <=> 5-Methylthio-D-ribose. 5'-Methylthioadenosine + H2O <=> Adenine + 5-Methylthio-D-ribose (R01401, EC 3.2.2.9). Catalysed by adenosylhomocysteine nucleosidase: AYJ59_01190.
5'-Methylthioadenosine <=> S-Methyl-5-thio-D-ribose 1-phosphate. 5'-Methylthioadenosine + Orthophosphate <=> Adenine + S-Methyl-5-thio-D-ribose 1-phosphate (R01402, EC 2.4.2.28). Catalysed by purine-nucleoside/S-methyl-5'-thioadenosine phosphorylase / adenosine deaminase: AYJ59_06485.
5-Oxopentanoate <=> Glutarate. 5-Oxopentanoate + NAD+ + H2O <=> Glutarate + NADH + H+ (R02401, EC 1.2.1.20). Catalysed by succinate-semialdehyde dehydrogenase / glutarate-semialdehyde dehydrogenase: AYJ59_02725, AYJ59_03695, AYJ59_12045.
D-Glycerate <=> 2-Phospho-D-glycerate. D-Glycerate + ATP <=> 2-Phospho-D-glycerate + ADP (R08572, EC 2.7.1.165). Catalysed by glycerate 2-kinase: AYJ59_09430.
alpha-D-Glucose 6-phosphate <=> beta-D-Glucose 6-phosphate (R02739, EC 5.1.3.15, 5.3.1.9). Catalysed by glucose-6-phosphate 1-epimerase: AYJ59_01165; glucose-6-phosphate isomerase: AYJ59_10115.
D-Ribulose 1,5-bisphosphate <=> 2-Phosphoglycolate + 3-Phospho-D-glycerate. D-Ribulose 1,5-bisphosphate + Oxygen <=> 3-Phospho-D-glycerate + 2-Phosphoglycolate (R03140, EC 4.1.1.39). Catalysed by ribulose-bisphosphate carboxylase large chain: rbcL, AYJ59_11055; ribulose-bisphosphate carboxylase small chain: AYJ59_04800, AYJ59_11035.
2-Phosphoglycolate <=> Glycolate. 2-Phosphoglycolate + H2O <=> Glycolate + Orthophosphate (R01334, EC 3.1.3.18). Catalysed by phosphoglycolate phosphatase: AYJ59_09840, AYJ59_11870.
Glycine <=> Ammonia. Glycine + Tetrahydrofolate + NAD+ <=> 5,10-Methylenetetrahydrofolate + Ammonia + CO2 + NADH + H+ (R01221, EC 1.4.1.27). Catalysed by dihydrolipoyl dehydrogenase: AYJ59_05915, AYJ59_08220; glycine cleavage system H protein: AYJ59_02950, AYJ59_03920.
Uridine <=> alpha-D-Ribose 1-phosphate. Uridine + Orthophosphate <=> Uracil + alpha-D-Ribose 1-phosphate (R01876, EC 2.4.2.2). Catalysed by purine/pyrimidine-nucleoside phosphorylase: AYJ59_05665.
1,4-Dihydroxy-2-naphthoate + all-trans-Polyprenyl diphosphate <=> Demethylmenaquinol. all-trans-Polyprenyl diphosphate + 1,4-Dihydroxy-2-naphthoate <=> Demethylmenaquinol + Diphosphate + CO2 (R10757, EC 2.5.1.74). Catalysed by 1,4-dihydroxy-2-naphthoate polyprenyltransferase: AYJ59_06710.
Demethylmenaquinol <=> Menaquinol. Demethylmenaquinol + S-Adenosyl-L-methionine <=> Menaquinol + S-Adenosyl-L-homocysteine (R09736, EC 2.1.1.163). Catalysed by demethylmenaquinone methyltransferase / 2-methoxy-6-polyprenyl-1,4-benzoquinol methylase: ubiE.
Cob(II)yrinate a,c diamide <=> Adenosyl cobyrinate a,c diamide. 2 ATP + 2 Cob(II)yrinate a,c diamide + [Reduced NADPH---hemoprotein reductase] <=> 2 Triphosphate + 2 Adenosyl cobyrinate a,c diamide + [Oxidized NADPH---hemoprotein reductase] (R12184, EC 2.5.1.17). Catalysed by cob(I)alamin adenosyltransferase: AYJ59_08440.
Adenosyl cobyrinate a,c diamide <=> Adenosyl cobyrinate hexaamide. Adenosyl cobyrinate a,c diamide + 4 L-Glutamine + 4 ATP + 4 H2O <=> Adenosyl cobyrinate hexaamide + 4 L-Glutamate + 4 Orthophosphate + 4 ADP (R05225, EC 6.3.5.10). Catalysed by adenosylcobyric acid synthase: AYJ59_08435.
Coproporphyrin III <=> Fe-coproporphyrin III. Fe-coproporphyrin III + 2 H+ <=> Coproporphyrin III + Fe2+ (R11329, EC 4.99.1.9). Catalysed by protoporphyrin/coproporphyrin ferrochelatase: hemH.
Oxaloacetate + Propanoyl-CoA <=> 2-Methylcitrate. 2-Methylcitrate + CoA <=> Propanoyl-CoA + Oxaloacetate + H2O (R00931, EC 2.3.3.5). Catalysed by 2-methylcitrate synthase: AYJ59_11460.
L-Leucine <=> 4-Methyl-2-oxopentanoate. L-Leucine + 2-Oxoglutarate <=> 4-Methyl-2-oxopentanoate + L-Glutamate (R01090, EC 2.6.1.42). Catalysed by branched-chain amino acid aminotransferase: AYJ59_08960, AYJ59_10515.
Oxaloacetate <=> L-Aspartate. L-Aspartate + 2-Oxoglutarate <=> Oxaloacetate + L-Glutamate (R00355, EC 2.6.1.1). Catalysed by aspartate aminotransferase: AYJ59_04525.
Anthraniloyl-CoA <=> 2-Methylquinolin-4-ol. Anthraniloyl-CoA + 2 Malonyl-CoA <=> 2-Methylquinolin-4-ol + 3 CO2 + 3 CoA (R12049, EC 2.3.1.-). Catalysed by acyl carrier protein: AYJ59_00520, AYJ59_09800.
Indoleglycerol phosphate <=> Indole. Indoleglycerol phosphate <=> Indole + D-Glyceraldehyde 3-phosphate (R02340, EC 4.2.1.20). Catalysed by tryptophan synthase alpha chain: AYJ59_09230; tryptophan synthase beta chain: AYJ59_02105, AYJ59_09235.
Acetate <=> Acetyl-CoA. ATP + Acetate + CoA <=> AMP + Diphosphate + Acetyl-CoA (R00235, EC 6.2.1.1). Catalysed by acetyl-CoA synthetase: AYJ59_07770.
5,10-Methylenetetrahydrofolate <=> 5-Methyltetrahydrofolate. 5-Methyltetrahydrofolate + NAD+ <=> 5,10-Methylenetetrahydrofolate + NADH + H+ (R07168, EC 1.5.1.54). Catalysed by methylenetetrahydrofolate reductase (NADH): AYJ59_03110, AYJ59_04080.
Thiamin monophosphate <=> Thiamine. Thiamin monophosphate + H2O <=> Thiamine + Orthophosphate (R02135, EC 3.1.3.100). Catalysed by ribosome biogenesis GTPase / thiamine phosphate phosphatase: AYJ59_00375, AYJ59_09990.
L-Threonine <=> 2-Oxobutanoate. L-Threonine <=> 2-Oxobutanoate + Ammonia (R00996, EC 4.3.1.19). Catalysed by threonine dehydratase: AYJ59_05490.
